The Consensus Genome-Scale Metabolic Model of Yeast (hongzhonglu/digital_cell_course): Steroid biosynthesis
Organism: Saccharomyces cerevisiae S288C
20 reactions and 15 genes.

1. acyl-CoA:sterol acyltransferase (oleoyl-CoA:ergosterol), ER membrane, EC 2.3.1.26
   oleoyl-CoA + ergosterol → coenzyme A + ergosteryl oleate  (endoplasmic reticulum membrane)
   Genes: ARE1 or ARE2
   Evidence: PMID 10672016
   MetaNetX MNXR119161
   Note: rxnDirection curated (PR #227)

2. C-s24 sterol reductase, EC 1.3.1.71
   ergosta-5,7,22,24(28)-tetraen-3beta-ol + H+ + NADPH → ergosterol + NADP(+)  (endoplasmic reticulum)
   Genes: ERG4
   KEGG R05641; MetaNetX MNXR96407

3. lanosterol synthase, EC 5.4.99.7
   (S)-2,3-epoxysqualene → lanosterol  (cytoplasm)
   Genes: ERG7
   KEGG R03199; MetaNetX MNXR101117

4. cytochrome P450 lanosterol 14-alpha-demethylase (NADP), EC 1.14.13.70, 1.6.2.4
   2 H+ + lanosterol + 3 NADPH + 3 oxygen → 4,4-dimethyl-5alpha-cholesta-8,14,24-trien-3beta-ol + formate + 4 H2O + 3 NADP(+)  (cytoplasm)
   Genes: ERG11 and NCP1
   Evidence: PMID 10622712
   KEGG R05640; MetaNetX MNXR109729

5. C-14 sterol reductase, EC 1.3.1.70
   4,4-dimethyl-5alpha-cholesta-8,14,24-trien-3beta-ol + H+ + NADPH → 14-demethyllanosterol + NADP(+)  (cytoplasm)
   Genes: ERG24
   KEGG R05639; MetaNetX MNXR109728

6. C-4 sterol methyl oxidase (4,4-dimethylzymosterol), EC 1.14.13.72
   14-demethyllanosterol [cytoplasm] + 5 H+ [cytoplasm] + 3 oxygen [cytoplasm] + 6 Ferrocytochrome b5 [endoplasmic reticulum membrane] → 4beta-methylzymosterol-4alpha-carboxylic acid [cytoplasm] + 4 H2O [cytoplasm] + 6 Ferricytochrome b5 [endoplasmic reticulum membrane]
   Genes: ERG25
   KEGG R07509; MetaNetX MNXR111130
   Note: model.S(601,217) curated (PR #222)

7. C-3 sterol dehydrogenase (4-methylzymosterol), EC 1.1.1.170
   4beta-methylzymosterol-4alpha-carboxylic acid + NAD → 3-dehydro-4-methylzymosterol + carbon dioxide + NADH  (cytoplasm)
   Genes: ERG26
   MetaNetX MNXR128630
   Note: model.S(601,211) curated (PR #222)

8. C-3 sterol keto reductase (4-methylzymosterol), EC 1.1.1.270
   3-dehydro-4-methylzymosterol + H+ + NADPH → 4alpha-methylzymosterol + NADP(+)  (cytoplasm)
   Genes: ERG27
   KEGG R07495; MetaNetX MNXR111123

9. C-4 methyl sterol oxidase, EC 1.14.13.72
   4alpha-methylzymosterol + H+ + NADPH + oxygen → H2O + NADP(+) + zymosterol intermediate 1a  (cytoplasm)
   Genes: ERG25
   MetaNetX MNXR128521

10. C-3 sterol dehydrogenase, EC 1.1.1.170
   NADP(+) + zymosterol intermediate 1c → carbon dioxide + NADPH + zymosterol intermediate 2  (cytoplasm)
   Genes: ERG26
   Evidence: PMID 22194828
   Note: model.S(601,210) curated (PR #222)

11. C-3 sterol keto reductase (zymosterol), EC 1.1.1.270
   H+ + NADPH + zymosterol intermediate 2 → NADP(+) + zymosterol  (cytoplasm)
   Genes: ERG27
   MetaNetX MNXR123719

12. S-adenosyl-methionine delta-24-sterol-c-methyltransferase, EC 2.1.1.41
   S-adenosyl-L-methionine + zymosterol → fecosterol + H+ + S-adenosyl-L-homocysteine  (cytoplasm)
   Genes: ERG6
   KEGG R04427; MetaNetX MNXR104270

13. C-8 sterol isomerase, EC 5.-.-.-
   fecosterol → episterol  (cytoplasm)
   Genes: ERG2
   KEGG R07497; MetaNetX MNXR96432

14. C-5 sterol desaturase, EC 1.14.19.20
   episterol + H+ + NADPH + oxygen → ergosta-5,7,24(28)-trien-3beta-ol + 2 H2O + NADP(+)  (cytoplasm)
   Genes: ERG3
   MetaNetX MNXR126641

15. cholestenol delta-isomerase, lumped reaction
   oxygen + S-adenosyl-L-methionine + zymosterol → ergosta-5,7,22,24(28)-tetraen-3beta-ol + H+ + 2 H2O + S-adenosyl-L-homocysteine  (cytoplasm)
   MetaNetX MNXR96688

16. C-4 methyl sterol oxidase, EC 1.14.13.72
   H+ + NADPH + oxygen + zymosterol intermediate 1a → 2 H2O + NADP(+) + zymosterol intermediate 1b  (cytoplasm)
   Genes: ERG25
   MetaNetX MNXR128522

17. C-4 methyl sterol oxidase, EC 1.14.13.72
   NADPH + oxygen + zymosterol intermediate 1b → H2O + NADP(+) + zymosterol intermediate 1c  (cytoplasm)
   Genes: ERG25
   Evidence: PMID 22194828
   Note: model.S(601,216) curated (PR #222)

18. squalene epoxidase (NAD), EC 1.14.14.17
   H+ + NADH + oxygen + squalene → (S)-2,3-epoxysqualene + H2O + NAD  (endoplasmic reticulum)
   Genes: ERG1
   Evidence: PMID 10622712
   MetaNetX MNXR104528

19. squalene epoxidase (NADP), EC 1.14.14.17
   H+ + NADPH + oxygen + squalene → (S)-2,3-epoxysqualene + H2O + NADP(+)  (endoplasmic reticulum)
   Genes: ERG1
   Evidence: PMID 10622712
   KEGG R02874; MetaNetX MNXR104447

20. squalene synthase, EC 2.5.1.21
   2 farnesyl diphosphate + H+ + NADPH → 2 diphosphate + NADP(+) + squalene  (cytoplasm)
   Genes: ERG9
   KEGG R06223; MetaNetX MNXR104529